One subsystem of AGORA2 Streptococcus pneumoniae 2080913, a genome-scale metabolic model of Streptococcus pneumoniae 2080913, version 2.01: 158 reactions and 110 genes.

1. Demand for ATP, Cytosolic
   ATP + Water -> ADP + proton + hydrogenphosphate  (cytosol)

2. DNA replication
   -> DNA replication  (cytosol)
   Genes: AMCSP17_RS10990 and AMCSP17_RS08415 and unknown gene and AMCSP17_RS11580 and AMCSP17_RS06765 and AMCSP17_RS07170 and AMCSP17_RS13605 and AMCSP17_RS13600 and AMCSP17_RS07160 and AMCSP17_RS07380 and AMCSP17_RS11585 and AMCSP17_RS06975 and AMCSP17_RS07575 and AMCSP17_RS08820 and AMCSP17_RS08215 and AMCSP17_RS10070 and AMCSP17_RS09020 and unknown gene and AMCSP17_RS10860 and AMCSP17_RS08950 and AMCSP17_RS08295 and AMCSP17_RS08435 and AMCSP17_RS07240

3. Protein biosynthesis
   -> Protein biosynthesis  (cytosol)
   Genes: AMCSP17_RS10065 and AMCSP17_RS04205 and AMCSP17_RS13650 and AMCSP17_RS04245 and (AMCSP17_RS04260 or AMCSP17_RS0102510) and AMCSP17_RS10470 and AMCSP17_RS04275 and AMCSP17_RS04230 and AMCSP17_RS08390 and AMCSP17_RS05150 and AMCSP17_RS04270 and AMCSP17_RS10445 and AMCSP17_RS10610 and AMCSP17_RS13090 and AMCSP17_RS04210 and AMCSP17_RS04615 and AMCSP17_RS09185 and AMCSP17_RS04215 and AMCSP17_RS09215 and AMCSP17_RS04330 and AMCSP17_RS04195 and AMCSP17_RS04220 and AMCSP17_RS04285 and unknown gene and AMCSP17_RS09770 and AMCSP17_RS08380 and AMCSP17_RS04235 and AMCSP17_RS13410 and unknown gene and AMCSP17_RS05280 and AMCSP17_RS04250 and AMCSP17_RS09250 and AMCSP17_RS04320 and AMCSP17_RS04610 and AMCSP17_RS05255 and AMCSP17_RS12235 and AMCSP17_RS06010 and AMCSP17_RS10080 and AMCSP17_RS04255 and AMCSP17_RS06180 and AMCSP17_RS09775 and AMCSP17_RS04310 and AMCSP17_RS04225 and AMCSP17_RS04190 and AMCSP17_RS04200 and AMCSP17_RS04315 and AMCSP17_RS04495 and AMCSP17_RS04265 and AMCSP17_RS05265 and AMCSP17_RS05260 and AMCSP17_RS10985 and AMCSP17_RS04490 and AMCSP17_RS10075 and AMCSP17_RS06805 and AMCSP17_RS09245 and AMCSP17_RS04240 and AMCSP17_RS05960 and AMCSP17_RS12990 and AMCSP17_RS04280 and AMCSP17_RS13535 and AMCSP17_RS07080 and AMCSP17_RS04425 and AMCSP17_RS06875 and AMCSP17_RS09390 and AMCSP17_RS03620 and AMCSP17_RS12815 and AMCSP17_RS05950 and AMCSP17_RS04290 and AMCSP17_RS13465 and AMCSP17_RS12775 and AMCSP17_RS06530 and AMCSP17_RS07700 and AMCSP17_RS12915 and (AMCSP17_RS07765 or AMCSP17_RS13095 or AMCSP17_RS12355) and AMCSP17_RS09530 and AMCSP17_RS05890 and AMCSP17_RS07705

4. RNA transcription
   -> RNA transcription  (cytosol)
   Genes: AMCSP17_RS08855 and AMCSP17_RS10160 and AMCSP17_RS06825 and unknown gene and AMCSP17_RS08955 and AMCSP17_RS12085 and AMCSP17_RS08850 and AMCSP17_RS12090 and AMCSP17_RS12505 and AMCSP17_RS08220 and AMCSP17_RS04325 and AMCSP17_RS05810 and unknown gene

Boundary reactions, cytosol, leaves the system: 5-deoxyribose; 5-Methylthio-D-ribose; Hydroquinone; Sodium; Ubiquinol-8; teichuronic acid (GlcA + GalNac, 45 repeating unit).

Boundary reactions, cytosol, both ways: 4,5-dihydroxy-2,3-pentanedione; Produced biomass; Peptidoglycan polymer (n-1 subunits).

Boundary reactions, extracellular space, both ways: meso-2,6-Diaminoheptanedioate; 4-Aminobenzoate; 4-Amino-5-hydroxymethyl-2-methylpyrimidine; 7-Aminoclonazepam; Tyr-194 of apo-glycogenin protein (primer for glycogen synthesis); Acetate; Acetaldehyde; N-acetyl-D-glucosamine; N-acetylneuraminate; Adenosylcobalamin; L-alanine; L-alanyl-L-aspartate; L-alanyl-L-glutamine; L-alanyl-L-glutamate; L-alanylglycine; L-alanyl-L-histidine; L-alanyl-L-leucine; L-alanyl-L-threonine; 7-Amino Nitrozepam; L-arabinose; Arbutin; L-arginine; L-asparagine; L-aspartate; Biotin; calcium(2+); Cadmium; cellobiose; L-cysteinylglycine; Chloramphenicol; Chloride; Carbon dioxide; Co2+; Cu2+; L-cysteine; Clonazepam; Gemcitabine; 2,2-Difluorodeoxyuridine; Dephospho-CoA; Ethanol; formaldehyde; Fe2+; Fe3+; Folate; Formate; D-Fructose; Fumarate; D-Galactose; galactitol; D-Glucosamine; glycolaldehyde; D-glucose; D-glucuronate; L-glutamine; L-glutamate; Glycine; Glycyl-L-asparagine; Glycyl-L-aspartate; glycine betaine; Glycerol; Gly-Cys; Glycyl-L-glutamine; Glycyl-L-glutamate; glycogen, structure 2 (glycogenin-1,6-{7[1,4-Glc], 4[1,4-Glc]}); glycogen, structure 4 (glycogenin-1,6-{2[1,4-Glc], [1,4-Glc]}); glycogen, structure 5 (glycogenin-2[1,4-Glc]); Glycylleucine; Glycyl-L-methionine; Glycylphenylalanine; Glycylproline; Glycyl-L-tyrosine; proton; Water; Hydrogen sulfide; hyaluronan; hyaluronan degradation product 1; hyaluronan biosynthesis, precursor 1; Hg2+; L-histidine; Hypoxanthine; L-isoleucine; Chicory inulin; potassium; Kestose (2 fru, 1 glc inulin-type fructo-oligosaccharide); Kestopentaose (4 fru, 1 glc inulin-type fructo-oligosaccharide); Kestotetraose (3 fru, 1 glc inulin-type fructo-oligosaccharide); L-lactate; Lactulose; Lactose; L-leucine; L-lysine; Maltose; Maltohexaose; maltotriose; D-Mannose; mannotriose (beta-1,4); D-Methionine; L-methionine; L-methionyl-L-alanine; L-methionine-R-sulfoxide; L-Methionine Sulfoxide; magnesium; Mn2+; D-Mannitol; Menaquinone 7; Sodium; Nicotinate; Nicotinamide; Nitrosochloramphenicol; Ammonium; NMN; Nitrate; Nitrazepam, Benzalin, Neozepam; O2; Ornithine; Lead; L-phenylalanine; Protoheme; hydrogenphosphate; (R)-Pantothenate; L-proline; Putrescine; Pyridoxine; Ubiquinone-8; Raffinose; Riboflavin; Salicin; D-glucitol; sulfate; Spermidine; Succinate; Sucrose; Thiamin; L-threonine; trimethylamine; Trimethylamine N-oxide; Trehalose; L-tryptophan; L-tyrosine; uracil; Urea; L-valine; Xanthine; aldehydo-D-xylose; Zinc.

Subsystem: Exchange/demand reaction